Cardiolipin Biosynthesis CL(i-12:0/i-14:0/a-13:0/i-15:0)[rac] (SMP0501407)

Organism: Mus musculus
Category: Metabolite Pathway / Metabolic

Summary
Cardiolipin (CL) is an important component of the inner mitochondrial membrane where it constitutes about 20% of the total lipid composition. It is essential for the optimal function of numerous enzymes that are involved in mitochondrial energy metabolism (Wikipedia). Cardiolipin biosynthesis occurs mainly in the mitochondria, but there also exists an alternative synthesis route for CDP-diacylglycerol that takes place in the endoplasmic reticulum. This second route may supplement this pathway. All membrane-localized enzymes are coloured dark green in the image. First, dihydroxyacetone phosphate (or glycerone phosphate) from glycolysis is used by the cytosolic enzyme glycerol-3-phosphate dehydrogenase [NAD(+)] to synthesize sn-glycerol 3-phosphate. Second, the mitochondrial outer membrane enzyme glycerol-3-phosphate acyltransferase esterifies an acyl-group to the sn-1 position of sn-glycerol 3-phosphate to form 1-acyl-sn-glycerol 3-phosphate (lysophosphatidic acid or LPA). Third, the enzyme 1-acyl-sn-glycerol-3-phosphate acyltransferase converts LPA into phosphatidic acid (PA or 1,2-diacyl-sn-glycerol 3-phosphate) by esterifying an acyl-group to the sn-2 position of the glycerol backbone. PA is then transferred to the inner mitochondrial membrane to continue cardiolipin synthesis. Fourth, magnesium-dependent phosphatidate cytidylyltransferase catalyzes the conversion of PA into CDP-diacylglycerol. Fifth, CDP-diacylglycerol--glycerol-3-phosphate 3-phosphatidyltransferase synthesizes phosphatidylglycerophosphate (PGP). Sixth, phosphatidylglycerophosphatase and protein-tyrosine phosphatase dephosphorylates PGP to form phosphatidylglycerol (PG). Last, cardiolipin synthase catalyzes the synthesis of cardiolipin by transferring a phosphatidyl group from a second CDP-diacylglycerol to PG. It requires a divalent metal cation cofactor.

Proteins
Glycerol-3-phosphate dehydrogenase [NAD(+)], cytoplasmic (Gpd1, P13707); Glycerol-3-phosphate dehydrogenase [NAD(+)], cytoplasmic (Gpd1, Q5DTS5); 1-Acyl-sn-glycerol-3-phosphate acyltransferase epsilon (Agpat5, Q9D1E8); 1-acyl-sn-glycerol-3-phosphate acyltransferase epsilon (Agpat5, Q8CGN6); Phosphatidate cytidylyltransferase 2 (Cds2, Q99L43); Phosphatidate cytidylyltransferase 2 (Cds2, Q6NSU1); CDP-diacylglycerol--glycerol-3-phosphate 3-phosphatidyltransferase, mitochondrial (Pgs1, Q8BHF7); CDP-diacylglycerol--glycerol-3-phosphate 3-phosphatidyltransferase, mitochondrial (Pgs1, Q8R4R7); Phosphatidylglycerophosphatase and protein-tyrosine phosphatase 1 (Ptpmt1, Q66GT5); Phosphatidylglycerophosphatase and protein-tyrosine phosphatase 1 (Ptpmt1, Q9D622); Glycerol-3-phosphate acyltransferase; Cardiolipin synthase

Genes in the diagram
Gpam, Crls1

Metabolites
CDP-DG(a-13:0/i-15:0); CDP-DG(i-12:0/i-14:0); Coenzyme A; Cytidine monophosphate; Cytidine triphosphate; Dihydroxyacetone phosphate; Glycerol 3-phosphate; Hydrogen Ion; Isododecanoyl-CoA; Isotetradecanoyl-CoA; LysoPA(i-12:0/0:0); NAD; NADH; PA(i-12:0/i-14:0); PG(16:0/16:0); PGP(i-12:0/i-14:0); Phosphate; Pyrophosphate; Water

Reactions among these elements
1. Dihydroxyacetone phosphate + NADH => Glycerol 3-phosphate + NAD; catalyst: Glycerol-3-phosphate dehydrogenase [NAD(+)], cytoplasmic (Gpd1)
2. Isododecanoyl-CoA + Glycerol 3-phosphate => Coenzyme A + LysoPA(i-12:0/0:0); catalyst: Glycerol-3-phosphate acyltransferase
3. LysoPA(i-12:0/0:0) + Isotetradecanoyl-CoA => PA(i-12:0/i-14:0) + Coenzyme A; catalyst: 1-Acyl-sn-glycerol-3-phosphate acyltransferase epsilon
4. Cytidine triphosphate + PA(i-12:0/i-14:0) => Pyrophosphate + CDP-DG(i-12:0/i-14:0); catalyst: Phosphatidate cytidylyltransferase 2
5. CDP-DG(i-12:0/i-14:0) + Glycerol 3-phosphate => PGP(i-12:0/i-14:0) + Cytidine monophosphate; catalyst: CDP-diacylglycerol--glycerol-3-phosphate 3-phosphatidyltransferase, mitochondrial

References
PMID 3027100, PMID 3755721, PMID 3015943, PMID 1721057, PMID 16682971, PMID 16141072